One subsystem of AGORA2 Acinetobacter baumannii WC A 694, a genome-scale metabolic model of Acinetobacter baumannii WC A 694, version 2.01: 8 reactions and 11 genes.

1. acetyl-CoA C-acyltransferase (butanoyl-CoA) (r), EC 2.3.1.16
   Acetyl-CoA + Butanoyl-CoA <=> 3-Oxohexanoyl-CoA + CoA  (cytosol)
   Genes: (ACINWCA694_RS06100 or ACINWCA694_RS08935 or ACINWCA694_RS06145 or ACINWCA694_RS13335 or ACINWCA694_RS22515) or (ACINWCA694_RS10635 or ACINWCA694_RS19035 or ACINWCA694_RS13335 or ACINWCA694_RS22515 or ACINWCA694_RS08935 or ACINWCA694_RS06145 or ACINWCA694_RS10440 or ACINWCA694_RS06100)

2. acetyl-CoA C-acyltransferase (hexanoyl-CoA) (r), EC 2.3.1.16
   Acetyl-CoA + Hexanoyl-CoA (n-C6:0CoA) <=> 3-Oxooctanoyl-CoA + CoA  (cytosol)
   Genes: ACINWCA694_RS06145 or ACINWCA694_RS08935 or ACINWCA694_RS06100 or ACINWCA694_RS22515 or ACINWCA694_RS13335

3. acetyl-CoA C-acyltransferase (octanoyl-CoA) (r), EC 2.3.1.16
   Acetyl-CoA + Octanoyl-CoA (n-C8:0CoA) <=> 3-Oxodecanoyl-CoA + CoA  (cytosol)
   Genes: ACINWCA694_RS22515 or ACINWCA694_RS13335 or ACINWCA694_RS06145 or ACINWCA694_RS08935 or ACINWCA694_RS06100

4. acetyl-CoA C-acyltransferase (decanoyl-CoA) (r), EC 2.3.1.16
   Acetyl-CoA + Decanoyl-CoA (n-C10:0CoA) <=> 3-Oxododecanoyl-CoA + CoA  (cytosol)
   Genes: ACINWCA694_RS08935 or ACINWCA694_RS06145 or ACINWCA694_RS06100 or ACINWCA694_RS22515 or ACINWCA694_RS13335

5. acetyl-CoA C-acyltransferase (dodecanoyl-CoA) (r), EC 2.3.1.16
   Acetyl-CoA + Dodecanoyl-CoA (n-C12:0CoA) <=> 3-Oxotetradecanoyl-CoA + CoA  (cytosol)
   Genes: ACINWCA694_RS22515 or ACINWCA694_RS13335 or ACINWCA694_RS08935 or ACINWCA694_RS06145 or ACINWCA694_RS06100

6. acetyl-CoA C-acyltransferase (tetradecanoyl-CoA) (r), EC 2.3.1.16
   Acetyl-CoA + Tetradecanoyl-CoA (n-C14:0CoA) <=> 3-oxopalmitoyl-CoA(4-) + CoA  (cytosol)
   Genes: ACINWCA694_RS13335 or ACINWCA694_RS22515 or ACINWCA694_RS06100 or ACINWCA694_RS06145 or ACINWCA694_RS08935

7. Acetyl Coenzyme A Acp Transacylase, EC 2.3.1.38
   acyl carrier protein + Acetyl-CoA <=> Acetyl-ACP + CoA  (cytosol)
   Genes: unknown gene and ACINWCA694_RS16030

8. Malonyl Coenzyme A-Acp Transacylase, EC 2.3.1.85
   acyl carrier protein + Malonyl-CoA <=> CoA + Malonyl-[acyl-carrier protein]  (cytosol)
   Genes: ACINWCA694_RS18655 or ACINWCA694_RS09560

Subsystem: Fatty acid oxidation